Reactions with no subsystem in an organism or community that the file does not name
Subsystem of NP_bin_27_pep (JianfengLiu1/Biohydrogen_GEMs_iMeta), a genome-scale metabolic model of an organism or community that the file does not name. It holds 132 reactions and 6 genes.

reaction | equation | compartment | EC | gene rule | PMID
ACOAD4: Acyl-CoA dehydrogenase (decanoyl-CoA) | Decanoyl-CoA (n-C10:0CoA) + Nicotinamide adenine dinucleotide → Trans-Dec-2-enoyl-CoA + H+ + Nicotinamide adenine dinucleotide - reduced | cytosol | 1.3.99.3 | - | -
ACOAD5: Acyl-CoA dehydrogenase (dodecanoyl-CoA) | Dodecanoyl-CoA (n-C12:0CoA) + Nicotinamide adenine dinucleotide → Trans-Dodec-2-enoyl-CoA + H+ + Nicotinamide adenine dinucleotide - reduced | cytosol | - | - | -
ACONTa_1: Aconitase I | Citrate ⇌ Cis-Aconitate + H2O | cytosol | - | - | -
ACONTb_1: Aconitase II | Cis-Aconitate + H2O ⇌ Isocitrate | cytosol | - | - | -
ARGDI_1: Arginine deiminase | L-Arginine + H2O → L-Citrulline + H+ + Ammonia | cytosol | - | NP_bin_27_GM001233 | -
CYSLY3: Cysteine lyase (nadph) | L-Cysteine + H+ + Nicotinamide adenine dinucleotide phosphate - reduced → L-Alanine + Hydrogen sulfide + Nicotinamide adenine dinucleotide phosphate | cytosol | - | NP_bin_27_GM002001 | -
Growth: Biomass reaction | 0.000223 10-Formyltetrahydrofolate + 0.513689 L-Alanine + 0.000223 S-Adenosyl-L-methionine + 0.295792 L-Arginine + 0.241055 L-Asparagine + 0.241055 L-Aspartate + 54.1248 ATP + 0.005205 Calcium + 0.005205 Chloride + 0.000576 Coenzyme A + 0.0001 Co2+ + 0.133508 CTP + 0.000709 Copper + 0.09158 L-Cysteine + 0.026166 DATP + 0.027017 DCTP + 0.027017 DGTP + 0.026166 DTTP + 0.000223 Flavin adenine dinucleotide oxidized + 0.006715 Fe2+ + 0.007808 Iron (Fe3+) + 0.26316 L-Glutamine + 0.26316 L-Glutamate + 0.612638 Glycine + 0.215096 GTP + 48.6015 H2O + 0.094738 L-Histidine + 0.290529 L-Isoleucine + 0.195193 Potassium + 0.450531 L-Leucine + 0.343161 L-Lysine + 0.153686 L-Methionine + 0.008675 Magnesium + 0.000223 5,10-Methylenetetrahydrofolate + 0.000691 Manganese + 0.0001 Menaquinol 8 + 0.001831 Nicotinamide adenine dinucleotide + 0.000447 Nicotinamide adenine dinucleotide phosphate + 0.185265 L-Phenylalanine + 0.221055 L-Proline + 0.000223 Pyridoxal 5'-phosphate + 0.000223 Riboflavin C17H20N4O6 + 0.215792 L-Serine + 0.004338 Sulfate + 0.000223 5,6,7,8-Tetrahydrofolate + 0.000223 Thiamine diphosphate + 0.253687 L-Threonine + 0.056843 L-Tryptophan + 0.137896 L-Tyrosine + 0.1 Undecaprenyl-diphospho-N-acetylmuramoyl-(N-acetylglucosamine)-L-ala-D-glu-meso-2,6-diaminopimeloyl-D-ala-D-ala + 0.144104 UTP + 0.423162 L-Valine + 0.000341 Zinc → 53.95 ADP + 53.95 H+ + 53.9457 Phosphate + 0.773903 Diphosphate | cytosol | - | - | -
NADHPO: NADH peroxidase | Hydrogen peroxide + H+ + Nicotinamide adenine dinucleotide - reduced → 2 H2O + Nicotinamide adenine dinucleotide | cytosol | 1.11.1.1 | NP_bin_27_GM000831 | -
TRPS3_1: Tryptophan synthase | C'-(3-Indolyl)-glycerol 3-phosphate → Glyceraldehyde 3-phosphate + Indole | cytosol | - | NP_bin_27_GM001959 and NP_bin_27_GM001960 | -
TRPS2_1: Tryptophan synthase | Indole + L-Serine ⇌ H2O + L-Tryptophan | cytosol | - | NP_bin_27_GM001959 and NP_bin_27_GM001960 | -
araphe3: Aromatic amino acid aminotransferase phenylalanine | Indolepyruvate + L-Phenylalanine ⇌ Phenylpyruvate + L-Tryptophan | cytosol | - | - | -
araphe1: Aromatic amino acid aminotransferase phenylalanine | 4-Methyl-2-oxopentanoate + L-Phenylalanine ⇌ L-Leucine + Phenylpyruvate | cytosol | - | - | -
aratyr3: Aromatic amino acid aminotransferase tyrosine | Phenylpyruvate + L-Tyrosine ⇌ 3-(4-Hydroxyphenyl)pyruvate + L-Phenylalanine | cytosol | - | - | -
EX_4abutn_e: Exchange of 4-ammoniobutanal | 4-Aminobutanal ⇌ | extracellular space | - | - | -
EX_4abz_e: 4 Aminobenzoate exchange | 4-Aminobenzoate ⇌ | extracellular space | - | - | -
EX_4hba_e: 4-Hydroxy-benzyl alcohol exchange | 4-Hydroxy-benzyl alcohol ⇌ | extracellular space | - | - | -
EX_4hoxpacd_e: 4-Hydroxyphenylacetaldehyde exchange | 4-Hydroxyphenylacetaldehyde ⇌ | extracellular space | - | - | -
EX_LalaDgluMdap_e: L-alanine-D-glutamate-meso-2,6-diaminoheptanedioate exchange | L-alanine-D-glutamate-meso-2,6-diaminoheptanedioate ⇌ | extracellular space | - | - | -
EX_R_3hdcaa_e: R  3 hydroxydecanoic acid exchange | 3 hydroxydecanoic acid ⇌ | extracellular space | - | - | -
EX_ac_e: Acetate exchange | Acetate ⇌ | extracellular space | - | - | -
EX_acald_e: Acetaldehyde exchange | Acetaldehyde ⇌ | extracellular space | - | - | -
EX_acmana_e: N-Acetyl-D-mannosamine exchange | N-Acetyl-D-mannosamine ⇌ | extracellular space | - | - | -
EX_actn__R_e: EX actn R LPAREN e RPAREN | R Acetoin ⇌ | extracellular space | - | - | -
EX_airs_e: Aminoimidazole riboside exchange | Aminoimidazole-riboside ⇌ | extracellular space | - | - | -
EX_ala__L_e: L-Alanine exchange | L-Alanine ⇌ | extracellular space | - | - | -
EX_alaala_e: D-Alanyl-D-alanine exchange | D-Alanyl-D-alanine ⇌ | extracellular space | - | - | -
EX_amp_e: AMP exchange | AMP ⇌ | extracellular space | - | - | -
EX_arg__L_e: L-Arginine exchange | L-Arginine ⇌ | extracellular space | - | - | -
EX_asn__L_e: L-Asparagine exchange | L-Asparagine ⇌ | extracellular space | - | - | -
EX_asp__L_e: L-Aspartate exchange | L-Aspartate ⇌ | extracellular space | - | - | -
EX_bz_e: Benzoate exchange | Benzoate ⇌ | extracellular space | - | - | -
EX_ca2_e: Calcium exchange | Calcium ⇌ | extracellular space | 3.6.3.8 | - | -
EX_cellb_e: Cellobiose exchange | Cellobiose ⇌ | extracellular space | - | - | -
EX_ch4s_e: EX ch4s LPAREN e RPAREN | Methanethiol ⇌ | extracellular space | - | - | -
EX_chor_e: Chorismate exchange | Chorismate ⇌ | extracellular space | - | - | -
EX_cit_e: Citrate exchange | Citrate ⇌ | extracellular space | - | - | -
EX_cl_e: Chloride exchange | Chloride ⇌ | extracellular space | - | - | -
EX_cmp_e: CMP exchange | CMP ⇌ | extracellular space | - | - | -
EX_co2_e: CO2 exchange | CO2 ⇌ | extracellular space | - | - | -
EX_co_e: EX co LPAREN e RPAREN | Carbon monoxide ⇌ | extracellular space | - | - | -
EX_cobalt2_e: Co2+ exchange | Co2+ ⇌ | extracellular space | - | - | -
EX_cu2_e: Cu2+ exchange | Copper ⇌ | extracellular space | - | - | -
EX_cys__L_e: L-Cysteine exchange | L-Cysteine ⇌ | extracellular space | - | - | -
EX_dca_e: Decanoate (n-C10:0) exchange | Decanoate (n-C10:0) ⇌ | extracellular space | - | - | -
EX_dcyt_e: Deoxycytidine exchange | Deoxycytidine ⇌ | extracellular space | - | - | -
EX_ddca_e: Dodecanoate (n-C12:0) exchange | Dodecanoate (n-C12:0) ⇌ | extracellular space | - | - | -
EX_dtmp_e: DTMP exchange | DTMP ⇌ | extracellular space | - | - | -
EX_etoh_e: Ethanol exchange | Ethanol ⇌ | extracellular space | - | - | -
EX_fe2_e: Fe2+ exchange | Fe2+ ⇌ | extracellular space | - | - | -
EX_fe3_e: Fe3+ exchange | Iron (Fe3+) ⇌ | extracellular space | - | - | -
EX_fe3pyovd_kt_e: Ferrypyoverdine  P putida KT2440 specific  exchange | Ferrypyoverdine P putida KT2440 specific ⇌ | extracellular space | - | - | -
EX_for_e: Formate exchange | Formate ⇌ | extracellular space | - | - | -
EX_fru_e: D-Fructose exchange | D-Fructose ⇌ | extracellular space | - | - | -
EX_fum_e: Fumarate exchange | Fumarate ⇌ | extracellular space | - | - | -
EX_gam6p_e: D-Glucosamine 6-phosphate exchange | D-Glucosamine 6-phosphate ⇌ | extracellular space | - | - | -
EX_gcald_e: Glycolaldehyde exchange | Glycolaldehyde ⇌ | extracellular space | - | - | -
EX_gln__L_e: L-Glutamine exchange | L-Glutamine ⇌ | extracellular space | - | - | -
EX_glu__L_e: L-Glutamate exchange | L-Glutamate ⇌ | extracellular space | - | - | -
EX_gly_e: Glycine exchange | Glycine ⇌ | extracellular space | - | - | -
EX_glyald_e: D-Glyceraldehyde exchange | D-Glyceraldehyde ⇌ | extracellular space | - | - | -
EX_glyb_e: Glycine betaine exchange | Glycine betaine ⇌ | extracellular space | - | - | -
EX_glyc_e: Glycerol exchange | Glycerol ⇌ | extracellular space | - | - | -
EX_gmp_e: GMP exchange | GMP ⇌ | extracellular space | - | - | -
EX_gthox_e: Oxidized glutathione exchange | Oxidized glutathione ⇌ | extracellular space | - | - | -
EX_gthrd_e: Reduced glutathione exchange | Reduced glutathione ⇌ | extracellular space | - | - | -
EX_h2_e: H2 exchange | Hydrogen ⇌ | extracellular space | - | - | -
EX_h2o2_e: Hydrogen peroxide exchange | Hydrogen peroxide ⇌ | extracellular space | - | - | -
EX_h2o_e: H2O exchange | H2O ⇌ | extracellular space | - | - | -
EX_h2s_e: Hydrogen sulfide exchange | Hydrogen sulfide ⇌ | extracellular space | - | - | -
EX_h_e: H+ exchange | H+ ⇌ | extracellular space | - | - | -
EX_ham_e | Hydroxylamine ⇌ | extracellular space | - | - | -
EX_hdca_e: Hexadecanoate (n-C16:0) exchange | Hexadecanoate (n-C16:0) ⇌ | extracellular space | - | - | -
EX_hdcea_e: Hexadecenoate (n-C16:1) exchange | Hexadecenoate (n-C16:1) ⇌ | extracellular space | - | - | -
EX_his__L_e: L-Histidine exchange | L-Histidine ⇌ | extracellular space | - | - | -
EX_hxa_e: Hexanoate (n-C6:0) exchange | Hexanoate (n-C6:0) ⇌ | extracellular space | - | - | -
EX_ile__L_e: L-Isoleucine exchange | L-Isoleucine ⇌ | extracellular space | - | - | -
EX_istfrnA_e | Iron bound extracellular staphyloferrin A ⇌ | extracellular space | - | - | -
EX_istfrnB_e | Iron bound extracellular staphyloferrin B ⇌ | extracellular space | - | - | -
EX_k_e: K+ exchange | Potassium ⇌ | extracellular space | - | - | -
EX_leu__L_e: L-Leucine exchange | L-Leucine ⇌ | extracellular space | - | - | -
EX_lys__L_e: L-Lysine exchange | L-Lysine ⇌ | extracellular space | - | - | -
EX_mal__L_e: L-Malate exchange | L-Malate ⇌ | extracellular space | - | - | -
EX_malt_e: Maltose exchange | Maltose ⇌ | extracellular space | - | - | -
EX_meoh_e: Methanol exchange | Methanol ⇌ | extracellular space | - | - | -
EX_met__L_e: L-Methionine exchange | L-Methionine ⇌ | extracellular space | - | - | -
EX_mg2_e: Mg exchange | Magnesium ⇌ | extracellular space | - | - | -
EX_mmet_e: S-Methyl-L-methionine exchange | S-Methyl-L-methionine ⇌ | extracellular space | - | - | -
EX_mn2_e: Mn2+ exchange | Manganese ⇌ | extracellular space | - | - | -
EX_mobd_e: Molybdate exchange | Molybdate ⇌ | extracellular space | - | - | -
EX_mso3_e: Methanesulfonate exchange | Methanesulfonate ⇌ | extracellular space | - | - | -
EX_nh4_e: Ammonia exchange | Ammonium ⇌ | extracellular space | - | - | -
EX_nmn_e: NMN exchange | NMN ⇌ | extracellular space | - | - | -
EX_no2_e: Nitrite exchange | Nitrite ⇌ | extracellular space | - | - | -
EX_o2_e: O2 exchange | O2 ⇌ | extracellular space | - | - | -
EX_ocdca_e: Octadecanoate (n-C18:0) exchange | Octadecanoate (n-C18:0) ⇌ | extracellular space | - | - | -
EX_ocdcea_e: Octadecenoate (n-C18:1) exchange | Octadecenoate (n-C18:1) ⇌ | extracellular space | - | - | -
EX_octa_e: Octanoate (n-C8:0) exchange | Octanoate (n-C8:0) ⇌ | extracellular space | - | - | -
EX_orn_e: Ornithine exchange | Ornithine ⇌ | extracellular space | - | - | -
EX_orot_e: Orotate exchange | Orotate ⇌ | extracellular space | - | - | -
EX_phe__L_e: L-Phenylalanine exchange | L-Phenylalanine ⇌ | extracellular space | - | - | -
EX_pheme_e: Protoheme exchange | Protoheme ⇌ | extracellular space | - | - | -
EX_pi_e: Phosphate exchange | Phosphate ⇌ | extracellular space | - | - | -
EX_pro__L_e: L-Proline exchange | L-Proline ⇌ | extracellular space | - | - | -
EX_ptrc_e: Putrescine exchange | Putrescine ⇌ | extracellular space | - | - | -
EX_pyovd_kt_e: Pyoverdine  P putida specific  exchange | Pyoverdine P putida specific ⇌ | extracellular space | - | - | -
EX_quin_e: Quinate exchange | Quinate ⇌ | extracellular space | - | - | -
EX_ribflv_e: Riboflavin exchange | Riboflavin C17H20N4O6 ⇌ | extracellular space | - | - | -
EX_ser__L_e: L-Serine exchange | L-Serine ⇌ | extracellular space | - | - | -
EX_so3_e: Sulfite exchange | Sulfite ⇌ | extracellular space | - | - | -
EX_so4_e: Sulfate exchange | Sulfate ⇌ | extracellular space | - | - | -
EX_stfrnA_e | Staphyloferrin A ⇌ | extracellular space | - | - | -
EX_stfrnB_e | Staphyloferrin B ⇌ | extracellular space | - | - | -
EX_succ_e: Succinate exchange | Succinate ⇌ | extracellular space | - | - | -
EX_taur_e: Taurine exchange | Taurine ⇌ | extracellular space | - | - | -
EX_tgt_e | Tagatose ⇌ | extracellular space | - | - | -
EX_thm_e: Thiamin exchange | Thiamin ⇌ | extracellular space | - | - | -
EX_thr__L_e: L-Threonine exchange | L-Threonine ⇌ | extracellular space | - | - | -
EX_thym_e: Thymine exchange | Thymine ⇌ | extracellular space | - | - | -
EX_trp__L_e: L-Tryptophan exchange | L-Tryptophan ⇌ | extracellular space | - | - | -
EX_ttdcea_e: Tetradecenoate (n-C14:1) exchange | Tetradecenoate (n-C14:1) ⇌ | extracellular space | - | - | -
EX_tym_e: Tyramine exchange | Tyramine ⇌ | extracellular space | - | - | -
EX_tyr__L_e: L-Tyrosine exchange | L-Tyrosine ⇌ | extracellular space | - | - | -
EX_udcpp_e: Undecaprenyl phosphate exchange | Undecaprenyl phosphate ⇌ | extracellular space | - | - | -
EX_ump_e: UMP exchange | UMP ⇌ | extracellular space | - | - | -
EX_ura_e: Uracil exchange | Uracil ⇌ | extracellular space | - | - | -
EX_urea_e: Urea exchange | Urea ⇌ | extracellular space | - | - | -
EX_uri_e: Uridine exchange | Uridine ⇌ | extracellular space | - | - | -
EX_val__L_e: L-Valine exchange | L-Valine ⇌ | extracellular space | - | - | -
EX_zn2_e: Zinc exchange | Zinc ⇌ | extracellular space | - | - | -
ACHBS2: 2-aceto-2-hydroxybutanoate synthase | 2-(alpha-Hydroxyethyl)thiamine diphosphate + 2-Oxobutanoate → (S)-2-Aceto-2-hydroxybutanoate + H+ + Thiamine diphosphate | cytosol | - | NP_bin_27_GM001986 | -
ACLSa_1: Pyruvate acetaldehydetransferase (decarboxylating) | 2 H+ + Pyruvate + Thiamine diphosphate → 2-(alpha-Hydroxyethyl)thiamine diphosphate + CO2 | cytosol | - | NP_bin_27_GM001986 | -
ACLSb_1: Acetolactate synthase | 2-(alpha-Hydroxyethyl)thiamine diphosphate + Pyruvate → (S)-2-Acetolactate + H+ + Thiamine diphosphate | cytosol | - | NP_bin_27_GM001986 | -